AGORA2 Bifidobacterium longum longum ATCC 55813: genome-scale metabolic model of Bifidobacterium longum longum ATCC 55813 (version 2.01)
AGORA2 reconstructs the metabolism of human-associated microbes: drafts from KBase/ModelSEED refined with the DEMETER pipeline (Heinken et al. 2023, PMID 36658342).

The model has 1014 reactions, 924 metabolites and 612 genes. Metabolites by compartment: cytosol 769, extracellular space 155.

Subsystems (reactions, genes):
- Exchange/demand reaction: 170, 107
- Transport, extracellular: 157, 76
- Glycerophospholipid metabolism: 90, 8
- Nucleotide interconversion: 50, 29
- Fatty acid synthesis: 46, 6
- Cell wall biosynthesis: 35, 15
- Valine, leucine, and isoleucine metabolism: 24, 15
- Glycolysis/gluconeogenesis: 23, 21
- Methionine and cysteine metabolism: 22, 22
- Folate metabolism: 20, 13
- Citric acid cycle: 18, 8
- Peptide metabolism: 18, 3
- Pentose phosphate pathway: 18, 16
- Starch and sucrose metabolism: 17, 12
- Glycine, serine, alanine, and threonine metabolism: 15, 14
- NAD metabolism: 15, 16
- Pyruvate metabolism: 14, 15
- Aminosugar metabolism: 13, 11
- Purine synthesis: 12, 11
- Thiamine metabolism: 12, 11
- Histidine metabolism: 12, 11
- Phenylalanine metabolism: 12, 16
- Arginine and proline metabolism: 11, 13
- Plant polysaccharide degradation: 11, 9
- Pyrimidine synthesis: 10, 19
- Terpenoid backbone biosynthesis: 10, 7
- Lysine metabolism: 9, 9
- Vitamin B6 metabolism: 9, 8
- Tryptophan metabolism: 9, 12
- Pyrimidine catabolism: 9, 7
- CoA synthesis: 8, 5
- Glutamate metabolism: 8, 9
- Bile acid metabolism: 8, 1
- Alanine and aspartate metabolism: 7, 13
- Fructose and mannose metabolism: 7, 4
- Galactose metabolism: 7, 11
- Vitamin B12 metabolism: 6, 0
- Vitamin B2 metabolism: 6, 7
- Pentose and glucuronate interconversions: 5, 6
- Urea cycle: 5, 4
- Purine catabolism: 4, 9
- Nucleotide salvage pathway: 4, 3
- Drug metabolism: 4, 2
- Glyoxylate and dicarboxylate metabolism: 4, 5
- Reactions with no subsystem: 3, 9
- Ubiquinone and other terpenoid-quinone biosynthesis: 3, 2
- Tyrosine metabolism: 3, 8
- Inositol phosphate metabolism: 3, 1
- Propanoate metabolism: 3, 3
- Unassigned: 3, 2
- Beta-alanine metabolism: 2, 1
- Biotin metabolism: 2, 2
- Cholesterol metabolism: 2, 0
- Nucleotide sugar metabolism: 2, 2
- Lipopolysaccharide biosynthesis: 2, 2
- Glutathione metabolism: 1, 3
- Heme synthesis: 1, 1
- Heparan sulfate degradation: 1, 4
- tRNA Charging: 1, 1
- Tetrahydrobiopterin metabolism: 1, 1
- Miscellaneous: 1, 1
- Selenoamino acid metabolism: 1, 2
- Oxidative phosphorylation: 1, 1
- Lipoate metabolism: 1, 1
- ROS detoxification: 1, 1
- Others: 1, 1
- Sulfur metabolism: 1, 1

Biomass reaction biomass525: 0.0078094 acyl carrier protein + 0.092476 Peptidoglycan polymer (n subunits) + 0.50006 L-alanine + 0.0078094 S-Adenosyl-L-methionine + 0.28827 L-arginine + 0.23468 L-asparagine + 0.23468 L-aspartate + 40.1701 ATP + 0.0078094 calcium(2+) + 0.0078094 Chloride + 0.0078094 Coenzyme A + 0.0078094 Co2+ + 0.12988 CTP + 0.0078094 Cu2+ + 0.08898 L-cysteine + 0.011747 dATP + 0.011747 dCTP + 0.011747 dGTP + DNA replication + 0.011747 dTTP + 0.0078094 Flavin adenine dinucleotide oxidized + 0.0078094 Fe2+ + 0.0078094 Fe3+ + 0.25601 L-glutamine + 0.25601 L-glutamate + 0.5958 Glycine + 0.001806 glycerol teichoic acid (n=45), linked, unsubstituted + 0.001806 glycerol teichoic acid (n=45), linked, D-ala substituted + 0.001806 glycerol teichoic acid (n=45), linked, glucose substituted + 0.2091 GTP + 34.7965 Water + 0.092623 L-histidine + 0.28255 L-isoleucine + 0.0078094 potassium + 0.43866 L-leucine + 0.33355 L-lysine + 0.14934 L-methionine + 0.0078094 magnesium + 0.0078094 Mn2+ + 0.0078094 Nicotinamide adenine dinucleotide + 0.0078094 Nicotinamide adenine dinucleotide phosphate + 0.18056 L-phenylalanine + 0.21543 L-proline + Protein biosynthesis + 0.0078094 Pyridoxal 5-phosphate + 0.0078094 Riboflavin + RNA transcription + 0.2097 L-serine + 0.0078094 sulfate + 0.001885 minor teichoic acid (acetylgalactosamine glucose phosphate, n=30) + 0.24665 L-threonine + 0.055157 L-tryptophan + 0.13425 L-tyrosine + 0.092476 Undecaprenyl diphosphate + 0.14027 UTP + 0.4116 L-valine + 0.0078094 Zinc => 0.092476 Peptidoglycan polymer (n-1 subunits) + 40 ADP + 0.0078094 apoprotein + Produced biomass + 40 proton + 39.9922 hydrogenphosphate + 0.6024 Diphosphate